L-lyxose degradation in an organism or community that the file does not name
Subsystem of B_wexlerae (DriesClose/Validation-PaRMMoSaHN), a genome-scale metabolic model of an organism or community that the file does not name. It holds 4 reactions and 5 genes.

1. ATP:L-xylulose 5-phosphotransferase, EC 2.7.1.53
   ATP + L-Lyxulose => H+ + ADP + L-Xylulose 5-phosphate  (cytosol)
   Genes: KMAKEL_05975

2. L-ribulose-5-phosphate 3-epimerase, EC 5.1.3.22
   L-ribulose-5-phosphate <=> L-Xylulose 5-phosphate  (cytosol)
   Genes: KMAKEL_12075

3. L-ribulose-5-phosphate 4-epimerase, EC 5.1.3.4
   L-ribulose-5-phosphate <=> D-Xylulose5-phosphate  (cytosol)
   Genes: KMAKEL_07625 or KMAKEL_12100 or KMAKEL_21420

4. ATP:3-dehydro-L-gulonate 6-phosphotransferase, EC 2.7.1.53
   ATP + 3-Dehydro-L-gulonate => H+ + ADP + 3-keto-L-gulonate-6-phosphate  (cytosol)
   Genes: KMAKEL_05975

Genes: KMAKEL_05975, KMAKEL_12075, KMAKEL_07625, KMAKEL_12100, KMAKEL_21420